Reactions with no subsystem in Lacticaseibacillus paracasei (part 1 of 2)
Subsystem of Lactobacillus paracasei strain DPC2071 (Tjmoutinho/Lactobacillus), a genome-scale metabolic model of Lacticaseibacillus paracasei. It holds 294 reactions and 214 genes.

1. N-Acyl-L-aspartate amidohydrolase, EC 3.5.1.15
   H2O + N-Acyl-L-aspartate ⇌ L-Aspartate + Carboxylic acid  (cytosol)
   Genes: 1597__SBML_DOTrSBML_DOT__peg_._2806

2. aminopeptidase, EC 3.4.13.18
   H2O + gly-asp-L ⇌ Glycine + L-Aspartate  (cytosol)
   Genes: 1597__SBML_DOTrSBML_DOT__peg_._905 or (1597__SBML_DOTrSBML_DOT__peg_._1704 or 1597__SBML_DOTrSBML_DOT__peg_._219)

3. Gly-Phe aminopeptidase, EC 3.4.11.2
   H2O + Gly-Phe ⇌ Glycine + L-Phenylalanine  (cytosol)
   Genes: 1597__SBML_DOTrSBML_DOT__peg_._905 or (1597__SBML_DOTrSBML_DOT__peg_._1704 or 1597__SBML_DOTrSBML_DOT__peg_._219)

4. aminopeptidase, EC 3.4.13.18
   H2O + L-alanylglycine ⇌ Glycine + L-Alanine  (cytosol)
   Genes: 1597__SBML_DOTrSBML_DOT__peg_._905 or (1597__SBML_DOTrSBML_DOT__peg_._1704 or 1597__SBML_DOTrSBML_DOT__peg_._219)

5. Gly-Try aminopeptidase, EC 3.4.11.2
   H2O + Gly-Tyr ⇌ Glycine + L-Tyrosine  (cytosol)
   Genes: 1597__SBML_DOTrSBML_DOT__peg_._905 or (1597__SBML_DOTrSBML_DOT__peg_._1704 or 1597__SBML_DOTrSBML_DOT__peg_._219)

6. aminopeptidase, EC 3.4.13.18
   H2O + Gly-Gln ⇌ Glycine + L-Glutamine  (cytosol)
   Genes: 1597__SBML_DOTrSBML_DOT__peg_._905 or (1597__SBML_DOTrSBML_DOT__peg_._1704 or 1597__SBML_DOTrSBML_DOT__peg_._219)

7. Gly-Cys aminopeptidase, EC 3.4.11.2
   H2O + Gly-Cys ⇌ Glycine + L-Cysteine  (cytosol)
   Genes: 1597__SBML_DOTrSBML_DOT__peg_._905 or (1597__SBML_DOTrSBML_DOT__peg_._1704 or 1597__SBML_DOTrSBML_DOT__peg_._219)

8. methionyl aminopeptidase
   H2O + gly-glu-L ⇌ L-Glutamate + Glycine  (cytosol)
   Genes: 1597__SBML_DOTrSBML_DOT__peg_._905 or (1597__SBML_DOTrSBML_DOT__peg_._1704 or 1597__SBML_DOTrSBML_DOT__peg_._219)

9. 10-Formyltetrahydrofolate:L-glutamate ligase (ADP-forming), EC 6.3.2.12, 6.3.2.17
   ATP + L-Glutamate + 10-Formyltetrahydrofolate → ADP + Phosphate + H+ + 10-Formyl-THF-L-glutamate  (cytosol)
   Genes: 1597__SBML_DOTrSBML_DOT__peg_._1303 and 1597__SBML_DOTrSBML_DOT__peg_._1303

10. methionyl aminopeptidase
   H2O + ala-L-glu-L ⇌ L-Glutamate + L-Alanine  (cytosol)
   Genes: 1597__SBML_DOTrSBML_DOT__peg_._905 or (1597__SBML_DOTrSBML_DOT__peg_._1704 or 1597__SBML_DOTrSBML_DOT__peg_._219)

11. 4-Hydroxy-L-glutamate:2-oxoglutarate aminotransferase, EC 2.6.1.23
   2-Oxoglutarate + 4-Hydroxy-L-glutamate ⇌ L-Glutamate + 4-Hydroxy-2-oxoglutarate  (cytosol)
   Genes: 1597__SBML_DOTrSBML_DOT__peg_._1549 or 1597__SBML_DOTrSBML_DOT__peg_._218

12. ATP:L-glutamate 1-phosphotransferase, EC 2.7.2.13
   ATP + L-Glutamate + H+ ⇌ ADP + L-Glutamyl 1-phosphate  (cytosol)
   Genes: 1597__SBML_DOTrSBML_DOT__peg_._778

13. GramPositiveBiomass auto biomass
   41.2914 ATP + 0.00793966 NAD + 0.00793966 NADP + 0.00793966 CoA + 0.00793966 FAD + 0.00793966 Pyridoxal phosphate + 0.00793966 S-Adenosyl-L-methionine + 0.261005 L-Glutamate + 0.00793966 Heme + 0.00793966 Mn2+ + 0.409331 Glycine + 0.00793966 Zn2+ + 0.267561 L-Alanine + 0.0424026 GTP + 0.323695 L-Lysine + 0.148326 L-Aspartate + 0.00793966 GSH + 0.00793966 Sulfate + 0.193398 L-Arginine + 0.0261242 CTP + 0.261005 L-Glutamine + 0.216753 L-Serine + 0.00793966 TPP + 0.00793966 Cu2+ + 0.113498 L-Methionine + 0.0282247 UTP + 0.00793966 Ca2+ + 0.0544956 L-Tryptophan + 0.176189 L-Phenylalanine + 41.257 H+ + 0.11104 L-Tyrosine + 0.056954 L-Cysteine + 0.00793966 Tetrahydrofolate + 0.00793966 Cl- + 0.34746 L-Leucine + 0.0144235 dATP + 0.00793966 Putrescine + 0.0819482 L-Histidine + 0.161028 L-Proline + 0.148326 L-Asparagine + 0.00793966 Co2+ + 0.307716 L-Valine + 0.186842 L-Threonine + 0.00793966 Calomide + 0.00793966 10-Formyltetrahydrofolate + 0.00793966 K+ + 0.00793966 Riboflavin + 0.0124509 dGTP + 0.00793966 Mg + 0.00793966 Spermidine + 0.270429 L-Isoleucine + 0.00793966 5-Methyltetrahydrofolate + 0.0124509 dCTP + 0.0144235 TTP + 0.00793966 Siroheme + 0.00180606 Bactoprenyl diphosphate + 0.00793966 Fe2+ + 0.00793966 fe3 + 0.00180606 tcam + 0.00793966 ACP + 0.00793966 2-Demethylmenaquinone 8 + 0.00793966 Menaquinone 8 + 0.00858713 phosphatidylethanolamine dioctadecanoyl + 0.00858713 Phosphatidylglycerol dioctadecanoyl + 0.00793966 Ubiquinone-8 + 0.00180606 Peptidoglycan polymer (n subunits) + 0.00180606 glycerol teichoic acid (n=45), linked, unsubstituted + 0.00180606 glycerol teichoic acid (n=45), linked, D-ala substituted + 0.00180606 glycerol teichoic acid (n=45), linked, glucose substituted + 0.00858713 Diisoheptadecanoylphosphatidylethanolamine + 0.00858713 Dianteisoheptadecanoylphosphatidylethanolamine + 0.00858713 Diisoheptadecanoylphosphatidylglycerol + 0.00858713 Dianteisoheptadecanoylphosphatidylglycerol + 0.00180606 Stearoyllipoteichoic acid (n=24), linked, unsubstituted + 0.00180606 Isoheptadecanoyllipoteichoic acid (n=24), linked, unsubstituted + 0.00180606 Anteisoheptadecanoyllipoteichoic acid (n=24), linked, unsubstituted + 0.00180606 Stearoyllipoteichoic acid (n=24), linked, glucose substituted + 0.00180606 Isoheptadecanoyllipoteichoic acid (n=24), linked, glucose substituted + 0.00180606 Anteisoheptadecanoyllipoteichoic acid (n=24), linked, glucose substituted + 0.00180606 Stearoyllipoteichoic acid (n=24), linked, N-acetyl-D-glucosamine + 0.00180606 Isoheptadecanoyllipoteichoic acid (n=24), linked, N-acetyl-D-glucosamine + 0.00180606 Anteisoheptadecanoyllipoteichoic acid (n=24), linked, N-acetyl-D-glucosamine + 0.00180606 Stearoyllipoteichoic acid (n=24), linked, D-alanine substituted + 0.00180606 Isoheptadecanoyllipoteichoic acid (n=24), linked, D-alanine substituted + 0.00180606 Anteisoheptadecanoyllipoteichoic acid (n=24), linked, D-alanine substituted + 0.00858713 Stearoylcardiolipin (B. subtilis) + 0.00858713 Isoheptadecanoylcardiolipin (B. subtilis) + 0.00858713 Anteisoheptadecanoylcardiolipin (B. subtilis) + Protein biosynthesis + DNA replication + RNA transcription → 45.354 H2O + 41.257 ADP + 41.2491 Phosphate + 0.184895 PPi + 0.00793966 Dimethylbenzimidazole + 0.00793966 Cobinamide + Biomass + 0.00793966 apo-ACP + 0.00722423 Peptidoglycan polymer (n-1 subunits)  (cytosol)

14. Peptidoglycan subunit synthesis
   Undecaprenyl-diphospho-N-acetylmuramoyl--N-acetylglucosamine-L-ala-D-glu-meso-2-6-diaminopimeloyl-D-ala-D-ala + Peptidoglycan polymer (n-1 subunits) ⇌ Bactoprenyl diphosphate + Peptidoglycan polymer (n subunits)  (cytosol)
   Genes: 1597__SBML_DOTrSBML_DOT__peg_._1115 or 1597__SBML_DOTrSBML_DOT__peg_._1544 or 1597__SBML_DOTrSBML_DOT__peg_._1787

15. Teichoic acid (glucose substituted) export, EC 3.6.3.40
   Prenol-45n teichoic acid-glucose substituted + Peptidoglycan polymer (n-1 subunits) → H+ + Undecaprenylphosphate + glycerol teichoic acid (n=45), linked, glucose substituted  (cytosol)

16. Teichoic acid (D-alanine substituted) export, EC 3.6.3.40
   Prenol-45n teichoic acid-alanine substituted + Peptidoglycan polymer (n-1 subunits) → H+ + Undecaprenylphosphate + glycerol teichoic acid (n=45), linked, D-ala substituted  (cytosol)

17. Teichoic acid (unsubstituted) export, EC 3.6.3.40
   Prenol-45n teichoic acid + Peptidoglycan polymer (n-1 subunits) → H+ + Undecaprenylphosphate + glycerol teichoic acid (n=45), linked, unsubstituted  (cytosol)

18. methionyl aminopeptidase
   H2O + ala-L-Thr-L ⇌ L-Alanine + L-Threonine  (cytosol)
   Genes: 1597__SBML_DOTrSBML_DOT__peg_._905 or (1597__SBML_DOTrSBML_DOT__peg_._1704 or 1597__SBML_DOTrSBML_DOT__peg_._219)

19. aminopeptidase, EC 3.4.13.18
   H2O + Ala-Gln ⇌ L-Alanine + L-Glutamine  (cytosol)
   Genes: 1597__SBML_DOTrSBML_DOT__peg_._905 or (1597__SBML_DOTrSBML_DOT__peg_._1704 or 1597__SBML_DOTrSBML_DOT__peg_._219)

20. aminopeptidase, EC 3.4.13.18
   H2O + ala-L-asp-L ⇌ L-Alanine + L-Aspartate  (cytosol)
   Genes: 1597__SBML_DOTrSBML_DOT__peg_._905 or (1597__SBML_DOTrSBML_DOT__peg_._1704 or 1597__SBML_DOTrSBML_DOT__peg_._219)

21. aminopeptidase, EC 3.4.13.18
   H2O + Ala-His ⇌ L-Alanine + L-Histidine  (cytosol)
   Genes: 1597__SBML_DOTrSBML_DOT__peg_._905 or (1597__SBML_DOTrSBML_DOT__peg_._1704 or 1597__SBML_DOTrSBML_DOT__peg_._219)

22. methionyl aminopeptidase
   H2O + H+ + met-L-ala-L ⇌ L-Alanine + L-Methionine  (cytosol)
   Genes: 1597__SBML_DOTrSBML_DOT__peg_._905 or (1597__SBML_DOTrSBML_DOT__peg_._1704 or 1597__SBML_DOTrSBML_DOT__peg_._219)

23. aminopeptidase, EC 3.4.13.18
   H2O + Gly-Met ⇌ Glycine + L-Methionine  (cytosol)
   Genes: 1597__SBML_DOTrSBML_DOT__peg_._905 or (1597__SBML_DOTrSBML_DOT__peg_._1704 or 1597__SBML_DOTrSBML_DOT__peg_._219)

24. Gly-Leu aminopeptidase, EC 3.4.11.2
   H2O + Gly-Leu ⇌ Glycine + L-Leucine  (cytosol)
   Genes: 1597__SBML_DOTrSBML_DOT__peg_._905 or (1597__SBML_DOTrSBML_DOT__peg_._1704 or 1597__SBML_DOTrSBML_DOT__peg_._219)

25. Glycodeoxycholate amidohydrolase, EC 3.5.1.24
   H2O + Glycodeoxycholate ⇌ Glycine + Deoxycholate  (cytosol)
   Genes: 1597__SBML_DOTrSBML_DOT__peg_._1148 or 1597__SBML_DOTrSBML_DOT__peg_._315

26. methionyl aminopeptidase
   H2O + gly-asn-L ⇌ Glycine + L-Asparagine  (cytosol)
   Genes: 1597__SBML_DOTrSBML_DOT__peg_._905 or (1597__SBML_DOTrSBML_DOT__peg_._1704 or 1597__SBML_DOTrSBML_DOT__peg_._219)

27. Taurodeoxycholate amidohydrolase, EC 3.5.1.24
   H2O + Taurodeoxycholate ⇌ Taurine + Deoxycholate  (cytosol)
   Genes: 1597__SBML_DOTrSBML_DOT__peg_._1148 or 1597__SBML_DOTrSBML_DOT__peg_._315

28. N(alpha)-Benzyloxycarbonyl-L-leucine urethanehydrolase, EC 3.5.1.64
   H2O + H+ + N(alpha)-Benzyloxycarbonyl-L-leucine ⇌ CO2 + L-Leucine + Phenylcarbinol  (cytosol)
   Genes: 1597__SBML_DOTrSBML_DOT__peg_._1607

29. L-Histidinol:NAD+ oxidoreductase, EC 1.1.1.23
   H2O + 2 NAD + L-Histidinol ⇌ 2 NADH + 3 H+ + L-Histidine  (cytosol)
   Genes: 1597__SBML_DOTrSBML_DOT__peg_._1493

30. thiazole phosphate synthesis
   ATP + L-Tyrosine + L-Cysteine + 1-deoxy-D-xylulose5-phosphate → H2O + CO2 + PPi + AMP + L-Alanine + 2 H+ + 4-Methyl-5--2-phosphoethyl-thiazole + 4-Hydroxy-benzylalcohol  (cytosol)
   Genes: 1597__SBML_DOTrSBML_DOT__peg_._1342

31. O-Acylcarnitine acylhydrolase, EC 3.1.1.28
   H2O + O-Acylcarnitine ⇌ Carboxylic acid + H+ + Carnitine  (cytosol)
   Genes: 1597__SBML_DOTrSBML_DOT__peg_._716

32. Acyl-CoA hydrolase, EC 3.1.2.18, 3.1.2.19, 3.1.2.20
   H2O + Acyl-CoA ⇌ CoA + Carboxylic acid + 2 H+  (cytosol)
   Genes: 1597__SBML_DOTrSBML_DOT__peg_._2050

33. palmitoyl-lipoteichoic acid synthesis (n=24), linked, glucose substituted, EC 2.4.1.52
   24 UDP-glucose + Palmitoyllipoteichoic acid (n=24), linked, unsubstituted ⇌ 24 UDP + Palmitoyllipoteichoic acid (n=24), linked, glucose substituted  (cytosol)
   Genes: 1597__SBML_DOTrSBML_DOT__peg_._700 or 1597__SBML_DOTrSBML_DOT__peg_._701

34. FACOAL160(ISO), EC 6.2.1.3
   ATP + CoA + fa6 → PPi + AMP + fa6coa  (cytosol)
   Genes: 1597__SBML_DOTrSBML_DOT__peg_._2544

35. 14-methyl-pentadecanoyl-ACP:[acyl-carrier-protein] transferase, EC 2.3.1.0
   CoA + 2 H+ + 14-methyl-pentadecanoyl-ACP ⇌ fa6coa + ACP  (cytosol)
   Genes: 1597__SBML_DOTrSBML_DOT__peg_._2204

36. [Acyl-carrier-protein] acetyltransferase
   CoA + Myristoyl-ACP ⇌ Myristoyl-CoA + ACP  (cytosol)
   Genes: 1597__SBML_DOTrSBML_DOT__peg_._2204

37. stearyl-ACP:[acyl-carrier-protein] transferase, EC 2.3.1.3
   CoA + H+ + Octodecanoyl-ACP ⇌ strcoa + ACP  (cytosol)
   Genes: 1597__SBML_DOTrSBML_DOT__peg_._2204

38. 13-methyl-tetra-decanoyl-ACP:[acyl-carrier-protein] transferase, EC 2.3.1.0
   CoA + 2 H+ + 13-methyl-tetra-decanoyl-ACP ⇌ fa3coa + ACP  (cytosol)
   Genes: 1597__SBML_DOTrSBML_DOT__peg_._2204

39. 2-methylbutanoyl-CoA:[acyl-carrier-protein] transferase, EC 2.3.1.0
   2-Methylbutyryl-CoA + ACP ⇌ CoA + H+ + 2-methylbutyryl-ACP  (cytosol)
   Genes: 1597__SBML_DOTrSBML_DOT__peg_._2204

40. 4-methyl-3-oxo-hexanoyl-ACP:malonyl-[acyl-carrier-protein] C-acyltransferase (decarboxylating), EC 2.3.1.0
   Malonyl-acyl-carrierprotein- + 2-methylbutyryl-ACP → CO2 + ACP + 4-methyl-3-oxo-hexanoyl-ACP  (cytosol)
   Genes: 1597__SBML_DOTrSBML_DOT__peg_._2202 and 1597__SBML_DOTrSBML_DOT__peg_._2207

41. 2-methylpropionyl-CoA:[acyl-carrier-protein] transferase, EC 2.3.1.0
   Isobutyryl-CoA + ACP ⇌ CoA + H+ + isobutyryl-ACP  (cytosol)
   Genes: 1597__SBML_DOTrSBML_DOT__peg_._2204

42. 2-methylpropionyl-ACP:malonyl-[acyl-carrier-protein] C-acyltransferase (decarboxylating), EC 2.3.1.0
   Malonyl-acyl-carrierprotein- + isobutyryl-ACP → CO2 + ACP + 4-methyl-3-oxo-pentanoyl-ACP  (cytosol)
   Genes: 1597__SBML_DOTrSBML_DOT__peg_._2202 and 1597__SBML_DOTrSBML_DOT__peg_._2207

43. 14-methyl-hexa-decanoyl-ACP:[acyl-carrier-protein] transferase, EC 2.3.1.0
   CoA + 2 H+ + 14-methyl-hexa-decanoyl-ACP ⇌ fa12coa + ACP  (cytosol)
   Genes: 1597__SBML_DOTrSBML_DOT__peg_._2204

44. anteisoheptadecanoyl-glycerol-3-phosphate O-acyltransferase, EC 2.3.1.15
   Glycerol-3-phosphate + fa12coa → CoA + 1-anteisoheptadecanoyl-sn-glycerol 3-phosphate  (cytosol)

45. anteisoheptadecanoyl-1-acylglycerol-3-phosphate O-acyltransferase, EC 2.3.1.51
   fa12coa + 1-anteisoheptadecanoyl-sn-glycerol 3-phosphate → CoA + H+ + 1,2-dianteisoheptadecanoyl-sn-glycerol 3-phosphate  (cytosol)

46. anteisoheptadecanoyl-Diacylglycerol kinase, EC 2.7.1.107
   ATP + 1,2-Dianteisoheptadecanoyl-sn-glycerol ⇌ ADP + 1,2-dianteisoheptadecanoyl-sn-glycerol 3-phosphate  (cytosol)
   Genes: 1597__SBML_DOTrSBML_DOT__peg_._1575

47. anteisoheptadecanoyl-phosphatidate cytidylyltransferase, EC 2.7.7.41
   CTP + 1,2-dianteisoheptadecanoyl-sn-glycerol 3-phosphate ⇌ PPi + H+ + CDP-1,2-dianteisoheptadecanoylglycerol  (cytosol)
   Genes: 1597__SBML_DOTrSBML_DOT__peg_._1639

48. anteisoheptadecanoyl-CDPdiacylglycerol:sn-glycerol-3-phosphate 3-phosphatidyltransferase, EC 2.7.8.5
   Glycerol-3-phosphate + CDP-1,2-dianteisoheptadecanoylglycerol ⇌ CMP + Dianteisoheptadecanoylphosphatidylglycerophosphate  (cytosol)
   Genes: 1597__SBML_DOTrSBML_DOT__peg_._729

49. anteisoheptadecanoyl-Phosphatidylglycerophosphate phosphohydrolase, EC 3.1.3.27
   H2O + Dianteisoheptadecanoylphosphatidylglycerophosphate → Phosphate + H+ + Dianteisoheptadecanoylphosphatidylglycerol  (cytosol)

50. anteisoheptadecanoyl-cardiolipin synthase
   2 Dianteisoheptadecanoylphosphatidylglycerol → Glycerol + Anteisoheptadecanoylcardiolipin (B. subtilis)  (cytosol)

51. Glycerophosphodiester phosphodiesterase (Glycerophosphoglycerol), EC 3.1.4.46
   H2O + Glycerophosphoglycerol ⇌ H+ + Glycerol-3-phosphate + Glycerol  (cytosol)
   Genes: 1597__SBML_DOTrSBML_DOT__peg_._1119 or 1597__SBML_DOTrSBML_DOT__peg_._1795 or 1597__SBML_DOTrSBML_DOT__peg_._2799

52. isopentadecanoyl-CDPdiacylglycerol:sn-glycerol-3-phosphate 3-phosphatidyltransferase, EC 2.7.8.5
   Glycerol-3-phosphate + CDP-1,2-diisopentadecanoylglycerol ⇌ CMP + Diisopentadecanoylphosphatidylglycerophosphate  (cytosol)
   Genes: 1597__SBML_DOTrSBML_DOT__peg_._729

53. anteisopentadecanoyl-CDPdiacylglycerol:sn-glycerol-3-phosphate 3-phosphatidyltransferase, EC 2.7.8.5
   Glycerol-3-phosphate + CDP-1,2-dianteisopentadecanoylglycerol ⇌ CMP + Dianteisopentadecanoylphosphatidylglycerophosphate  (cytosol)
   Genes: 1597__SBML_DOTrSBML_DOT__peg_._729

54. Phosphatidylglycerol synthase (n-C16:0), EC 2.7.8.5
   Glycerol-3-phosphate + CDP-1,2-dihexadecanoylglycerol ⇌ CMP + Phosphatidylglycerophosphate dihexadecanoyl  (cytosol)
   Genes: 1597__SBML_DOTrSBML_DOT__peg_._729

55. Phosphatidylglycerol synthase (n-C18:1), EC 2.7.8.5
   Glycerol-3-phosphate + CDP-1,2-dioctadec-11-enoylglycerol ⇌ CMP + Phosphatidylglycerophosphate dioctadec-11-enoyl  (cytosol)
   Genes: 1597__SBML_DOTrSBML_DOT__peg_._729

56. isohexadecanoyl-CDPdiacylglycerol:sn-glycerol-3-phosphate 3-phosphatidyltransferase, EC 2.7.8.5
   Glycerol-3-phosphate + CDP-1,2-diisohexadecanoylglycerol ⇌ CMP + Diisohexadecanoylphosphatidylglycerophosphate  (cytosol)
   Genes: 1597__SBML_DOTrSBML_DOT__peg_._729

57. glycerol-3-phosphate dehydrogenase (menaquinone-8), EC 1.1.99.5
   Glycerol-3-phosphate + Menaquinone 8 → Glycerone-phosphate + Menaquinol 8  (cytosol)
   Genes: 1597__SBML_DOTrSBML_DOT__peg_._961

58. Phosphatidylglycerol synthase (n-C18:0), EC 2.7.8.5
   Glycerol-3-phosphate + CDP-1,2-dioctadecanoylglycerol ⇌ CMP + Phosphatidylglycerophosphate dioctadecanoyl  (cytosol)
   Genes: 1597__SBML_DOTrSBML_DOT__peg_._729

59. Phosphatidylglycerol synthase (n-C14:1), EC 2.7.8.5
   Glycerol-3-phosphate + CDP-1,2-ditetradec-7-enoylglycerol ⇌ CMP + Phosphatidylglycerophosphate ditetradec-7-enoyl  (cytosol)
   Genes: 1597__SBML_DOTrSBML_DOT__peg_._729

60. Phosphatidylglycerol synthase (n-C14:0), EC 2.7.8.5
   Glycerol-3-phosphate + CDP-1,2-ditetradecanoylglycerol ⇌ CMP + Phosphatidylglycerophosphate ditetradecanoyl  (cytosol)
   Genes: 1597__SBML_DOTrSBML_DOT__peg_._729

61. isoheptadecanoyl-CDPdiacylglycerol:sn-glycerol-3-phosphate 3-phosphatidyltransferase, EC 2.7.8.5
   Glycerol-3-phosphate + CDP-1,2-diisoheptadecanoylglycerol ⇌ CMP + Diisoheptadecanoylphosphatidylglycerophosphate  (cytosol)
   Genes: 1597__SBML_DOTrSBML_DOT__peg_._729

62. isoheptadecanoyl-Phosphatidylglycerophosphate phosphohydrolase, EC 3.1.3.27
   H2O + Diisoheptadecanoylphosphatidylglycerophosphate → Phosphate + H+ + Diisoheptadecanoylphosphatidylglycerol  (cytosol)

63. isoheptadecanoyl-cardiolipin synthase
   2 Diisoheptadecanoylphosphatidylglycerol → Glycerol + Isoheptadecanoylcardiolipin (B. subtilis)  (cytosol)

64. isotetradecanoyl-CDPdiacylglycerol:sn-glycerol-3-phosphate 3-phosphatidyltransferase, EC 2.7.8.5
   Glycerol-3-phosphate + CDP-1,2-diisotetradecanoylglycerol ⇌ CMP + Diisotetradecanoylphosphatidylglycerophosphate  (cytosol)
   Genes: 1597__SBML_DOTrSBML_DOT__peg_._729

65. Phosphatidylglycerol synthase (n-C12:0), EC 2.7.8.5
   Glycerol-3-phosphate + CDP-1,2-didodecanoylglycerol ⇌ CMP + Phosphatidylglycerophosphate didodecanoyl  (cytosol)
   Genes: 1597__SBML_DOTrSBML_DOT__peg_._729

66. Phosphatidylglycerol synthase (n-C16:1), EC 2.7.8.5
   Glycerol-3-phosphate + CDP-1,2-dihexadec-9-enoylglycerol ⇌ CMP + Phosphatidylglycerophosphate dihexadec-9-enoyl  (cytosol)
   Genes: 1597__SBML_DOTrSBML_DOT__peg_._729

67. Lysophospholipase L2 (2-acylglycerophosphotidate, n-C18:0), EC 3.1.1.5
   2 H+ + Glycerol-3-phosphate + ocdca → H2O + 2-octadecanoyl-sn-glycerol 3-phosphate  (cytosol)

68. Phospholipase A1 (phosphatidate, n-C18:0) (periplasm), EC 3.1.1.32
   H+ + ocdca + 2-octadecanoyl-sn-glycerol 3-phosphate → H2O + 1,2-dioctadecanoyl-sn-glycerol 3-phosphate  (cytosol)

69. CDP-diacylglycerol synthetase (n-C18:0), EC 2.7.7.41
   CTP + 1,2-dioctadecanoyl-sn-glycerol 3-phosphate ⇌ PPi + H+ + CDP-1,2-dioctadecanoylglycerol  (cytosol)
   Genes: 1597__SBML_DOTrSBML_DOT__peg_._1639

70. diacylglycerol kinase (n-C18:0), EC 2.7.1.107
   ATP + 1,2-Diacyl-sn-glycerol dioctadecanoyl ⇌ ADP + 1,2-dioctadecanoyl-sn-glycerol 3-phosphate  (cytosol)
   Genes: 1597__SBML_DOTrSBML_DOT__peg_._1575

71. isoheptadecanoyl-glycerol-3-phosphate O-acyltransferase, EC 2.3.1.15
   Glycerol-3-phosphate + fa11coa → CoA + 1-isoheptadecanoyl-sn-glycerol 3-phosphate  (cytosol)

72. isoheptadecanoyl-1-acylglycerol-3-phosphate O-acyltransferase, EC 2.3.1.51
   fa11coa + 1-isoheptadecanoyl-sn-glycerol 3-phosphate → CoA + H+ + 1,2-diisoheptadecanoyl-sn-glycerol 3-phosphate  (cytosol)

73. isoheptadecanoyl-Diacylglycerol kinase, EC 2.7.1.107
   ATP + 1,2-Diisoheptadecanoyl-sn-glycerol ⇌ ADP + 1,2-diisoheptadecanoyl-sn-glycerol 3-phosphate  (cytosol)
   Genes: 1597__SBML_DOTrSBML_DOT__peg_._1575

74. isoheptadecanoyl-phosphatidate cytidylyltransferase, EC 2.7.7.41
   CTP + 1,2-diisoheptadecanoyl-sn-glycerol 3-phosphate ⇌ PPi + H+ + CDP-1,2-diisoheptadecanoylglycerol  (cytosol)
   Genes: 1597__SBML_DOTrSBML_DOT__peg_._1639

75. isoheptadecanoyl-CDPdiacylglycerol-serine O-phosphatidyltransferase, EC 2.7.8.8
   L-Serine + CDP-1,2-diisoheptadecanoylglycerol → CMP + 2 H+ + Diisoheptadecanoylphosphatidylserine  (cytosol)

76. isoheptadecanoyl-phosphatidylserine decarboxylase, EC 4.1.1.65
   2 H+ + Diisoheptadecanoylphosphatidylserine → CO2 + Diisoheptadecanoylphosphatidylethanolamine  (cytosol)

77. anteisoheptadecanoyl-CDPdiacylglycerol-serine O-phosphatidyltransferase, EC 2.7.8.8
   L-Serine + CDP-1,2-dianteisoheptadecanoylglycerol → CMP + 2 H+ + Dianteisoheptadecanoylphosphatidylserine  (cytosol)

78. anteisoheptadecanoyl-phosphatidylserine decarboxylase, EC 4.1.1.65
   2 H+ + Dianteisoheptadecanoylphosphatidylserine → CO2 + Dianteisoheptadecanoylphosphatidylethanolamine  (cytosol)

79. 12-methyl-tetra-decanoyl-ACP:[acyl-carrier-protein] transferase, EC 2.3.1.0
   CoA + 2 H+ + 12-methyl-tetra-decanoyl-ACP ⇌ fa4coa + ACP  (cytosol)
   Genes: 1597__SBML_DOTrSBML_DOT__peg_._2204

80. 12-methyl-tridecanoyl-ACP:[acyl-carrier-protein] transferase, EC 2.3.1.0
   CoA + 2 H+ + 12-methyl-tridecanoyl-ACP ⇌ fa1coa + ACP  (cytosol)
   Genes: 1597__SBML_DOTrSBML_DOT__peg_._2204

81. 15-methyl-hexa-decanoyl-ACP:[acyl-carrier-protein] transferase, EC 2.3.1.0
   CoA + 2 H+ + 15-methyl-hexa-decanoyl-ACP ⇌ fa11coa + ACP  (cytosol)
   Genes: 1597__SBML_DOTrSBML_DOT__peg_._2204

82. 3-methylbutanoyl-CoA:[acyl-carrier-protein] transferase, EC 2.3.1.0
   Isovaleryl-CoA + ACP ⇌ CoA + H+ + isovaleryl-ACP  (cytosol)
   Genes: 1597__SBML_DOTrSBML_DOT__peg_._2204

83. 3-methylbutanoyl-ACP:malonyl-[acyl-carrier-protein] C-acyltransferase (decarboxylating), EC 2.3.1.0
   Malonyl-acyl-carrierprotein- + isovaleryl-ACP → CO2 + ACP + 5-methyl-3-oxo-hexanoyl-ACP  (cytosol)
   Genes: 1597__SBML_DOTrSBML_DOT__peg_._2202 and 1597__SBML_DOTrSBML_DOT__peg_._2207

84. 5-methyl-3-oxo-hexanoyl-ACP:NADP+ oxidoreductase, EC 1.1.1.0
   NADPH + H+ + 5-methyl-3-oxo-hexanoyl-ACP → NADP + 5-methyl-3-hydroxy-hexanoyl-ACP  (cytosol)

85. 5-methyl-3-hydroxy-hexanoyl-ACP hydro-lyase, EC 4.2.1.0
   5-methyl-3-hydroxy-hexanoyl-ACP → H2O + 5-methyl-trans-hex-2-enoyl-ACP  (cytosol)

86. 5-methyl-trans-hex-2-enoyl-ACP:NADP+ oxidoreductase (A-specific), EC 1.3.1.0
   NADPH + H+ + 5-methyl-trans-hex-2-enoyl-ACP → NADP + 5-methyl-hexanoyl-ACP  (cytosol)

87. 5-methyl-hexanoyl-ACP:malonyl-[acyl-carrier-protein] C-acyltransferase (decarboxylating), EC 2.3.1.0
   Malonyl-acyl-carrierprotein- + 5-methyl-hexanoyl-ACP → CO2 + ACP + 7-methyl-3-oxo-octanoyl-ACP  (cytosol)
   Genes: 1597__SBML_DOTrSBML_DOT__peg_._2202 and 1597__SBML_DOTrSBML_DOT__peg_._2207

88. 7-methyl-3-oxo-octanoyl-ACP:NADP+ oxidoreductase, EC 1.1.1.0
   NADPH + H+ + 7-methyl-3-oxo-octanoyl-ACP → NADP + 7-methyl-3-hydroxy-octanoyl-ACP  (cytosol)

89. 7-methyl-3-hydroxy-octanoyl-ACP hydro-lyase, EC 4.2.1.0
   7-methyl-3-hydroxy-octanoyl-ACP → H2O + 7-methyl-trans-oct-2-enoyl-ACP  (cytosol)

90. 7-methyl-trans-oct-2-enoyl-ACP:NADP+ oxidoreductase (A-specific), EC 1.3.1.0
   NADPH + H+ + 7-methyl-trans-oct-2-enoyl-ACP → NADP + 7-methyl-octanoyl-ACP  (cytosol)

91. 7-methyl-octanoyl-ACP:malonyl-[acyl-carrier-protein] C-acyltransferase (decarboxylating), EC 2.3.1.0
   Malonyl-acyl-carrierprotein- + 7-methyl-octanoyl-ACP → CO2 + ACP + 9-methyl-3-oxo-decanoyl-ACP  (cytosol)
   Genes: 1597__SBML_DOTrSBML_DOT__peg_._2202 and 1597__SBML_DOTrSBML_DOT__peg_._2207

92. 9-methyl-3-oxo-decanoyl-ACP:NADP+ oxidoreductase, EC 1.1.1.0
   NADPH + H+ + 9-methyl-3-oxo-decanoyl-ACP → NADP + 9-methyl-3-hydroxy-decanoyl-ACP  (cytosol)

93. 9-methyl-3-hydroxy-decanoyl-ACP hydro-lyase, EC 4.2.1.0
   9-methyl-3-hydroxy-decanoyl-ACP → H2O + 9-methyl-trans-dec-2-enoyl-ACP  (cytosol)

94. 9-methyl-trans-dec-2-enoyl-ACP:NADP+ oxidoreductase (A-specific), EC 1.3.1.0
   NADPH + H+ + 9-methyl-trans-dec-2-enoyl-ACP → NADP + 9-methyl-decanoyl-ACP  (cytosol)

95. 9-methyl-decanoyl-ACP:malonyl-[acyl-carrier-protein] C-acyltransferase (decarboxylating), EC 2.3.1.0
   Malonyl-acyl-carrierprotein- + 9-methyl-decanoyl-ACP → CO2 + ACP + 11-methyl-3-oxo-dodecanoyl-ACP  (cytosol)
   Genes: 1597__SBML_DOTrSBML_DOT__peg_._2202 and 1597__SBML_DOTrSBML_DOT__peg_._2207

96. 11-methyl-3-oxo-dodecanoyl-ACP:NADP+ oxidoreductase, EC 1.1.1.0
   NADPH + H+ + 11-methyl-3-oxo-dodecanoyl-ACP → NADP + 11-methyl-3-hydroxy-dodecanoyl-ACP  (cytosol)

97. 11-methyl-3-hydroxy-dodecanoyl-ACP hydro-lyase, EC 4.2.1.0
   11-methyl-3-hydroxy-dodecanoyl-ACP → H2O + 11-methyl-trans-dodec-2-enoyl-ACP  (cytosol)

98. 11-methyl-trans-dodec-2-enoyl-ACP:NADP+ oxidoreductase (A-specific), EC 1.3.1.0
   NADPH + H+ + 11-methyl-trans-dodec-2-enoyl-ACP → NADP + 11-methyl-dodecanoyl-ACP  (cytosol)

99. 11-methyl-dodecanoyl-ACP:malonyl-[acyl-carrier-protein] C-acyltransferase (decarboxylating), EC 2.3.1.0
   Malonyl-acyl-carrierprotein- + 11-methyl-dodecanoyl-ACP → CO2 + ACP + 13-methyl-3-oxo-tetra-decanoyl-ACP  (cytosol)
   Genes: 1597__SBML_DOTrSBML_DOT__peg_._2202 and 1597__SBML_DOTrSBML_DOT__peg_._2207

100. 13-methyl-3-oxo-tetra-decanoyl-ACP:NADP+ oxidoreductase, EC 1.1.1.0
   NADPH + H+ + 13-methyl-3-oxo-tetra-decanoyl-ACP → NADP + 13-methyl-3-hydroxy-tetra-decanoyl-ACP  (cytosol)

101. 13-methyl-3-hydroxy-tetra-decanoyl-ACP hydro-lyase, EC 4.2.1.0
   13-methyl-3-hydroxy-tetra-decanoyl-ACP → H2O + 13-methyl-trans-tetra-dec-2-enoyl-ACP  (cytosol)

102. 13-methyl-trans-tetra-dec-2-enoyl-ACP:NADP+ oxidoreductase (A-specific), EC 1.3.1.0
   NADPH + H+ + 13-methyl-trans-tetra-dec-2-enoyl-ACP → NADP + 13-methyl-tetra-decanoyl-ACP  (cytosol)

103. 13-methyl-tetra-decanoyl-ACP:malonyl-[acyl-carrier-protein] C-acyltransferase (decarboxylating), EC 2.3.1.0
   Malonyl-acyl-carrierprotein- + 13-methyl-tetra-decanoyl-ACP → CO2 + ACP + 15-methyl-3-oxo-hexa-decanoyl-ACP  (cytosol)
   Genes: 1597__SBML_DOTrSBML_DOT__peg_._2202 and 1597__SBML_DOTrSBML_DOT__peg_._2207

104. 15-methyl-3-oxo-hexa-decanoyl-ACP:NADP+ oxidoreductase, EC 1.1.1.0
   NADPH + H+ + 15-methyl-3-oxo-hexa-decanoyl-ACP → NADP + 15-methyl-3-hydroxy-hexa-decanoyl-ACP  (cytosol)

105. 15-methyl-3-hydroxy-hexa-decanoyl-ACP hydro-lyase, EC 4.2.1.0
   15-methyl-3-hydroxy-hexa-decanoyl-ACP → H2O + 15-methyl-trans-hexa-dec-2-enoyl-ACP  (cytosol)

106. 15-methyl-trans-hexa-dec-2-enoyl-ACP:NADP+ oxidoreductase (A-specific), EC 1.3.1.0
   NADPH + H+ + 15-methyl-trans-hexa-dec-2-enoyl-ACP → NADP + 15-methyl-hexa-decanoyl-ACP  (cytosol)

107. 4-methyl-3-oxo-hexanoyl-ACP:NADP+ oxidoreductase, EC 1.1.1.0
   NADPH + H+ + 4-methyl-3-oxo-hexanoyl-ACP → NADP + 4-methyl-3-hydroxy-hexanoyl-ACP  (cytosol)

108. 4-methyl-3-hydroxy-hexanoyl-ACP hydro-lyase, EC 4.2.1.0
   4-methyl-3-hydroxy-hexanoyl-ACP → H2O + 4-methyl-trans-hex-2-enoyl-ACP  (cytosol)

109. 4-methyl-trans-hex-2-enoyl-ACP:NADP+ oxidoreductase (A-specific), EC 1.3.1.0
   NADPH + H+ + 4-methyl-trans-hex-2-enoyl-ACP → NADP + 4-methyl-hexanoyl-ACP  (cytosol)

110. 4-methyl-hexanoyl-ACP:malonyl-[acyl-carrier-protein] C-acyltransferase (decarboxylating), EC 2.3.1.0
   Malonyl-acyl-carrierprotein- + 4-methyl-hexanoyl-ACP → CO2 + ACP + 6-methyl-3-oxo-octanoyl-ACP  (cytosol)
   Genes: 1597__SBML_DOTrSBML_DOT__peg_._2202 and 1597__SBML_DOTrSBML_DOT__peg_._2207

111. 6-methyl-3-oxo-octanoyl-ACP:NADP+ oxidoreductase, EC 1.1.1.0
   NADPH + H+ + 6-methyl-3-oxo-octanoyl-ACP → NADP + 6-methyl-3-hydroxy-octanoyl-ACP  (cytosol)

112. 6-methyl-3-hydroxy-octanoyl-ACP hydro-lyase, EC 4.2.1.0
   6-methyl-3-hydroxy-octanoyl-ACP → H2O + 6-methyl-trans-oct-2-enoyl-ACP  (cytosol)

113. 6-methyl-trans-oct-2-enoyl-ACP:NADP+ oxidoreductase (A-specific), EC 1.3.1.0
   NADPH + H+ + 6-methyl-trans-oct-2-enoyl-ACP → NADP + 6-methyl-octanoyl-ACP  (cytosol)

114. 6-methyl-octanoyl-ACP:malonyl-[acyl-carrier-protein] C-acyltransferase (decarboxylating), EC 2.3.1.0
   Malonyl-acyl-carrierprotein- + 6-methyl-octanoyl-ACP → CO2 + ACP + 8-methyl-3-oxo-decanoyl-ACP  (cytosol)
   Genes: 1597__SBML_DOTrSBML_DOT__peg_._2202 and 1597__SBML_DOTrSBML_DOT__peg_._2207

115. 8-methyl-3-oxo-decanoyl-ACP:NADP+ oxidoreductase, EC 1.1.1.0
   NADPH + H+ + 8-methyl-3-oxo-decanoyl-ACP → NADP + 8-methyl-3-hydroxy-decanoyl-ACP  (cytosol)

116. 8-methyl-3-hydroxy-decanoyl-ACP hydro-lyase, EC 4.2.1.0
   8-methyl-3-hydroxy-decanoyl-ACP → H2O + 8-methyl-trans-dec-2-enoyl-ACP  (cytosol)

117. 8-methyl-trans-dec-2-enoyl-ACP:NADP+ oxidoreductase (A-specific), EC 1.3.1.0
   NADPH + H+ + 8-methyl-trans-dec-2-enoyl-ACP → NADP + 8-methyl-decanoyl-ACP  (cytosol)

118. 8-methyl-decanoyl-ACP:malonyl-[acyl-carrier-protein] C-acyltransferase (decarboxylating), EC 2.3.1.0
   Malonyl-acyl-carrierprotein- + 8-methyl-decanoyl-ACP → CO2 + ACP + 10-methyl-3-oxo-dodecanoyl-ACP  (cytosol)
   Genes: 1597__SBML_DOTrSBML_DOT__peg_._2202 and 1597__SBML_DOTrSBML_DOT__peg_._2207

119. 10-methyl-3-oxo-dodecanoyl-ACP:NADP+ oxidoreductase, EC 1.1.1.0
   NADPH + H+ + 10-methyl-3-oxo-dodecanoyl-ACP → NADP + 10-methyl-3-hydroxy-dodecanoyl-ACP  (cytosol)

120. 10-methyl-3-hydroxy-dodecanoyl-ACP hydro-lyase, EC 4.2.1.0
   10-methyl-3-hydroxy-dodecanoyl-ACP → H2O + 10-methyl-trans-dodec-2-enoyl-ACP  (cytosol)

121. 10-methyl-trans-dodec-2-enoyl-ACP:NADP+ oxidoreductase (A-specific), EC 1.3.1.0
   NADPH + H+ + 10-methyl-trans-dodec-2-enoyl-ACP → NADP + 10-methyl-dodecanoyl-ACP  (cytosol)

122. 10-methyl-dodecanoyl-ACP:malonyl-[acyl-carrier-protein] C-acyltransferase (decarboxylating), EC 2.3.1.0
   Malonyl-acyl-carrierprotein- + 10-methyl-dodecanoyl-ACP → CO2 + ACP + 12-methyl-3-oxo-tetra-decanoyl-ACP  (cytosol)
   Genes: 1597__SBML_DOTrSBML_DOT__peg_._2202 and 1597__SBML_DOTrSBML_DOT__peg_._2207

123. 12-methyl-3-oxo-tetra-decanoyl-ACP:NADP+ oxidoreductase, EC 1.1.1.0
   NADPH + H+ + 12-methyl-3-oxo-tetra-decanoyl-ACP → NADP + 12-methyl-3-hydroxy-tetra-decanoyl-ACP  (cytosol)

124. 12-methyl-3-hydroxy-tetra-decanoyl-ACP hydro-lyase, EC 4.2.1.0
   12-methyl-3-hydroxy-tetra-decanoyl-ACP → H2O + 12-methyl-trans-tetra-dec-2-enoyl-ACP  (cytosol)

125. 12-methyl-trans-tetra-dec-2-enoyl-ACP:NADP+ oxidoreductase (A-specific), EC 1.3.1.0
   NADPH + H+ + 12-methyl-trans-tetra-dec-2-enoyl-ACP → NADP + 12-methyl-tetra-decanoyl-ACP  (cytosol)

126. 12-methyl-tetra-decanoyl-ACP:malonyl-[acyl-carrier-protein] C-acyltransferase (decarboxylating), EC 2.3.1.0
   Malonyl-acyl-carrierprotein- + 12-methyl-tetra-decanoyl-ACP → CO2 + ACP + 14-methyl-3-oxo-hexa-decanoyl-ACP  (cytosol)
   Genes: 1597__SBML_DOTrSBML_DOT__peg_._2202 and 1597__SBML_DOTrSBML_DOT__peg_._2207

127. 14-methyl-3-oxo-hexa-decanoyl-ACP:NADP+ oxidoreductase, EC 1.1.1.0
   NADPH + H+ + 14-methyl-3-oxo-hexa-decanoyl-ACP → NADP + 14-methyl-3-hydroxy-hexa-decanoyl-ACP  (cytosol)

128. 14-methyl-3-hydroxy-hexa-decanoyl-ACP hydro-lyase, EC 4.2.1.0
   14-methyl-3-hydroxy-hexa-decanoyl-ACP → H2O + 14-methyl-trans-hexa-dec-2-enoyl-ACP  (cytosol)

129. 14-methyl-trans-hexa-dec-2-enoyl-ACP:NADP+ oxidoreductase (A-specific), EC 1.3.1.0
   NADPH + H+ + 14-methyl-trans-hexa-dec-2-enoyl-ACP → NADP + 14-methyl-hexa-decanoyl-ACP  (cytosol)

130. DNA replication
   → DNA replication  (cytosol)
   Genes: (1597__SBML_DOTrSBML_DOT__peg_._1766 or 1597__SBML_DOTrSBML_DOT__peg_._410) and (1597__SBML_DOTrSBML_DOT__peg_._2962 or 1597__SBML_DOTrSBML_DOT__peg_._2964) and 1597__SBML_DOTrSBML_DOT__peg_._1376 and 1597__SBML_DOTrSBML_DOT__peg_._1414 and 1597__SBML_DOTrSBML_DOT__peg_._1421 and 1597__SBML_DOTrSBML_DOT__peg_._1422 and 1597__SBML_DOTrSBML_DOT__peg_._1432 and 1597__SBML_DOTrSBML_DOT__peg_._1458 and 1597__SBML_DOTrSBML_DOT__peg_._1467 and 1597__SBML_DOTrSBML_DOT__peg_._1468 and 1597__SBML_DOTrSBML_DOT__peg_._1665 and 1597__SBML_DOTrSBML_DOT__peg_._1686 and 1597__SBML_DOTrSBML_DOT__peg_._2348 and 1597__SBML_DOTrSBML_DOT__peg_._2356 and 1597__SBML_DOTrSBML_DOT__peg_._2952 and 1597__SBML_DOTrSBML_DOT__peg_._2953 and 1597__SBML_DOTrSBML_DOT__peg_._2958 and 1597__SBML_DOTrSBML_DOT__peg_._2959 and 1597__SBML_DOTrSBML_DOT__peg_._871

131. ATP:guanidinoethyyl-methyl-phosphate phosphotransferase, EC 2.7.3.7
   ATP + Guanidinoethyl methyl phosphate ⇌ ADP + H+ + N'-Phosphoguanidinoethyl methyl phosphate  (cytosol)
   Genes: 1597__SBML_DOTrSBML_DOT__peg_._599

132. ATP:D-ribose-5-phosphate 1-phosphotransferase, EC 2.7.1.18
   ATP + H+ + ribose-5-phosphate ⇌ ADP + Ribose 1,5-bisphosphate  (cytosol)
   Genes: 1597__SBML_DOTrSBML_DOT__peg_._1194

133. isopentadecanoyl-lipoteichoic acid synthesis (n=24), linked, glucose substituted, EC 2.4.1.52
   24 UDP-glucose + Isopentadecanoyllipoteichoic acid (n=24), linked, unsubstituted ⇌ 24 UDP + Isopentadecanoyllipoteichoic acid (n=24), linked, glucose substituted  (cytosol)
   Genes: 1597__SBML_DOTrSBML_DOT__peg_._700 or 1597__SBML_DOTrSBML_DOT__peg_._701

134. rxn03463, EC 2.4.99.8
   CMP-N-acetylneuraminate + GT1a ⇌ CMP + H+ + GQ1  (cytosol)
   Genes: 1597__SBML_DOTrSBML_DOT__peg_._1696

135. Acylneuraminyl hydrolase, EC 3.2.1.18
   Neu5Ac + GT1b ⇌ H2O + GQ1  (cytosol)
   Genes: 1597__SBML_DOTrSBML_DOT__peg_._1000

136. Lactose galactohydrolase, EC 3.2.1.108, 3.2.1.23
   H2O + LACT ⇌ D-Glucose + Galactose  (cytosol)
   Genes: 1597__SBML_DOTrSBML_DOT__peg_._210 or 1597__SBML_DOTrSBML_DOT__peg_._210

137. Maltodextrin glucosidase (maltopentaose)
   H2O + Maltopentaose ⇌ D-Glucose + Maltotetraose  (cytosol)
   Genes: 1597__SBML_DOTrSBML_DOT__peg_._2677 or 1597__SBML_DOTrSBML_DOT__peg_._790

138. D-Glucose-1-phosphate:D-glucose-1-phosphate 6-phosphotransferase, EC 2.7.1.41
   2 H+ + 2 Glucose-1-phosphate ⇌ D-Glucose + D-glucose-1,6-biphosphate  (cytosol)
   Genes: 1597__SBML_DOTrSBML_DOT__peg_._2693 or 1597__SBML_DOTrSBML_DOT__peg_._2694

139. Maltodextrin glucosidase (maltohexaose)
   H2O + Maltohexaose ⇌ D-Glucose + Maltopentaose  (cytosol)
   Genes: 1597__SBML_DOTrSBML_DOT__peg_._2677 or 1597__SBML_DOTrSBML_DOT__peg_._790

140. Maltodextrin glucosidase (maltotetraose)
   H2O + Maltotetraose ⇌ D-Glucose + Amylotriose  (cytosol)
   Genes: 1597__SBML_DOTrSBML_DOT__peg_._2677 or 1597__SBML_DOTrSBML_DOT__peg_._790

141. D-glucose aldose-ketose-isomerase, EC 5.3.1.5
   D-Glucose ⇌ D-Fructose  (cytosol)
   Genes: 1597__SBML_DOTrSBML_DOT__peg_._1160

142. Maltodextrin glucosidase (maltoheptaose)
   H2O + Maltoheptaose ⇌ D-Glucose + Maltohexaose  (cytosol)
   Genes: 1597__SBML_DOTrSBML_DOT__peg_._2677 or 1597__SBML_DOTrSBML_DOT__peg_._790

143. beta-glucosidase (methyl-alpha-D-glucoside), EC 3.2.1.21
   H2O + alpha-Methyl-D-glucoside ⇌ D-Glucose + Methanol  (cytosol)
   Genes: 1597__SBML_DOTrSBML_DOT__peg_._1000

144. beta-glucosidase, EC 3.2.1.21
   H2O + beta-Methylglucoside ⇌ D-Glucose + Methanol  (cytosol)
   Genes: 1597__SBML_DOTrSBML_DOT__peg_._1000

145. Gal-beta1->3GalNAc-beta1->4Gal-beta1->4Glc-beta1->1'Cer galactohydrolase, EC 3.2.1.23
   H2O + GA1 ⇌ Galactose + GA2  (cytosol)
   Genes: 1597__SBML_DOTrSBML_DOT__peg_._210

146. rxn06752, EC 3.2.1.18
   H2O + GM2 ⇌ Neu5Ac + GA2  (cytosol)
   Genes: 1597__SBML_DOTrSBML_DOT__peg_._1000

147. rxn06394, EC 3.2.1.18
   Neu5Ac + LacCer ⇌ H2O + GM3  (cytosol)
   Genes: 1597__SBML_DOTrSBML_DOT__peg_._1000

148. rxn03467, EC 3.2.1.18
   H2O + GT1b ⇌ Neu5Ac + GD1b  (cytosol)
   Genes: 1597__SBML_DOTrSBML_DOT__peg_._1000

149. rxn06760, EC 3.2.1.18
   Neu5Ac + GM1 ⇌ H2O + GD1a  (cytosol)
   Genes: 1597__SBML_DOTrSBML_DOT__peg_._1000

150. rxn03185, EC 2.4.99.8
   CMP-N-acetylneuraminate + GD1a ⇌ CMP + H+ + GT1b  (cytosol)
   Genes: 1597__SBML_DOTrSBML_DOT__peg_._1696

151. rxn06759, EC 2.4.99.8
   CMP-N-acetylneuraminate + GM1 ⇌ CMP + H+ + GD1b  (cytosol)
   Genes: 1597__SBML_DOTrSBML_DOT__peg_._1696

152. ATP:nucleoside-phosphate phosphotransferase, EC 2.7.4.4
   ATP + Nucleoside phosphate ⇌ ADP + NDP  (cytosol)
   Genes: 1597__SBML_DOTrSBML_DOT__peg_._1689